Reactions with no subsystem in Ligilactobacillus salivarius (part 1 of 2)
Subsystem of Lactobacillus salivarius strain An128 (Tjmoutinho/Lactobacillus), a genome-scale metabolic model of Ligilactobacillus salivarius. It holds 279 reactions and 201 genes.

1. N-Acyl-L-aspartate amidohydrolase (rxn00390_c), EC 3.5.1.15
   H2O + N-Acyl-L-aspartate <-> L-Aspartate + Carboxylic acid  (cytosol)
   Genes: 1624__SBML_DOTMSBML_DOT__peg_._1392

2. aminopeptidase (rxn12637_c), EC 3.4.13.18
   H2O + gly-asp-L <-> Glycine + L-Aspartate  (cytosol)
   Genes: 1624__SBML_DOTMSBML_DOT__peg_._330 or 1624__SBML_DOTMSBML_DOT__peg_._1159

3. Gly-Phe aminopeptidase (rxn12846_c), EC 3.4.11.2
   H2O + Gly-Phe <-> Glycine + L-Phenylalanine  (cytosol)
   Genes: 1624__SBML_DOTMSBML_DOT__peg_._330 or 1624__SBML_DOTMSBML_DOT__peg_._1159

4. aminopeptidase (rxn12641_c), EC 3.4.13.18
   H2O + L-alanylglycine <-> Glycine + L-Alanine  (cytosol)
   Genes: 1624__SBML_DOTMSBML_DOT__peg_._330 or 1624__SBML_DOTMSBML_DOT__peg_._1159

5. Gly-Try aminopeptidase (rxn12847_c), EC 3.4.11.2
   H2O + Gly-Tyr <-> Glycine + L-Tyrosine  (cytosol)
   Genes: 1624__SBML_DOTMSBML_DOT__peg_._330 or 1624__SBML_DOTMSBML_DOT__peg_._1159

6. aminopeptidase (rxn12646_c), EC 3.4.13.18
   H2O + Gly-Gln <-> Glycine + L-Glutamine  (cytosol)
   Genes: 1624__SBML_DOTMSBML_DOT__peg_._330 or 1624__SBML_DOTMSBML_DOT__peg_._1159

7. Gly-Cys aminopeptidase (rxn12844_c), EC 3.4.11.2
   H2O + Gly-Cys <-> Glycine + L-Cysteine  (cytosol)
   Genes: 1624__SBML_DOTMSBML_DOT__peg_._330 or 1624__SBML_DOTMSBML_DOT__peg_._1159

8. methionyl aminopeptidase (rxn12634_c)
   H2O + gly-glu-L <-> L-Glutamate + Glycine  (cytosol)
   Genes: 1624__SBML_DOTMSBML_DOT__peg_._330 or 1624__SBML_DOTMSBML_DOT__peg_._1159

9. 10-Formyltetrahydrofolate:L-glutamate ligase (ADP-forming) (rxn01210_c), EC 6.3.2.12, 6.3.2.17
   ATP + L-Glutamate + 10-Formyltetrahydrofolate -> ADP + Phosphate + H+ + 10-Formyl-THF-L-glutamate  (cytosol)
   Genes: 1624__SBML_DOTMSBML_DOT__peg_._1146 and 1624__SBML_DOTMSBML_DOT__peg_._1146

10. methionyl aminopeptidase (rxn12640_c)
   H2O + ala-L-glu-L <-> L-Glutamate + L-Alanine  (cytosol)
   Genes: 1624__SBML_DOTMSBML_DOT__peg_._330 or 1624__SBML_DOTMSBML_DOT__peg_._1159

11. 4-Hydroxy-L-glutamate:2-oxoglutarate aminotransferase (rxn02339_c), EC 2.6.1.23
   2-Oxoglutarate + 4-Hydroxy-L-glutamate <-> L-Glutamate + 4-Hydroxy-2-oxoglutarate  (cytosol)
   Genes: 1624__SBML_DOTMSBML_DOT__peg_._1379 or 1624__SBML_DOTMSBML_DOT__peg_._1755 or 1624__SBML_DOTMSBML_DOT__peg_._827

12. ATP:L-glutamate 1-phosphotransferase (rxn00181_c), EC 2.7.2.13
   ATP + L-Glutamate + H+ <-> ADP + L-Glutamyl 1-phosphate  (cytosol)
   Genes: 1624__SBML_DOTMSBML_DOT__peg_._1429

13. GramPositiveBiomass auto biomass (bio1)
   41.2914 ATP + 0.00793966 NAD + 0.00793966 NADP + 0.00793966 CoA + 0.00793966 FAD + 0.00793966 Pyridoxal phosphate + 0.00793966 S-Adenosyl-L-methionine + 0.261005 L-Glutamate + 0.00793966 Heme + 0.00793966 Mn2+ + 0.409331 Glycine + 0.00793966 Zn2+ + 0.267561 L-Alanine + 0.0424026 GTP + 0.323695 L-Lysine + 0.148326 L-Aspartate + 0.00793966 GSH + 0.00793966 Sulfate + 0.193398 L-Arginine + 0.0261242 CTP + 0.261005 L-Glutamine + 0.216753 L-Serine + 0.00793966 TPP + 0.00793966 Cu2+ + 0.113498 L-Methionine + 0.0282247 UTP + 0.00793966 Ca2+ + 0.0544956 L-Tryptophan + 0.176189 L-Phenylalanine + 41.257 H+ + 0.11104 L-Tyrosine + 0.056954 L-Cysteine + 0.00793966 Tetrahydrofolate + 0.00793966 Cl- + 0.34746 L-Leucine + 0.018089 dATP + 0.00793966 Putrescine + 0.0819482 L-Histidine + 0.161028 L-Proline + 0.148326 L-Asparagine + 0.00793966 Co2+ + 0.307716 L-Valine + 0.186842 L-Threonine + 0.00793966 Calomide + 0.00793966 10-Formyltetrahydrofolate + 0.00793966 K+ + 0.00793966 Riboflavin + 0.00878917 dGTP + 0.00793966 Mg + 0.00793966 Spermidine + 0.270429 L-Isoleucine + 0.00793966 5-Methyltetrahydrofolate + 0.00878917 dCTP + 0.018089 TTP + 0.00793966 Siroheme + 0.00180606 Bactoprenyl diphosphate + 0.00793966 Fe2+ + 0.00793966 fe3 + 0.00180606 tcam + 0.00793966 ACP + 0.00793966 2-Demethylmenaquinone 8 + 0.00793966 Menaquinone 8 + 0.00858713 phosphatidylethanolamine dioctadecanoyl + 0.00858713 Phosphatidylglycerol dioctadecanoyl + 0.00793966 Ubiquinone-8 + 0.00180606 Peptidoglycan polymer (n subunits) + 0.00180606 glycerol teichoic acid (n=45), linked, unsubstituted + 0.00180606 glycerol teichoic acid (n=45), linked, D-ala substituted + 0.00180606 glycerol teichoic acid (n=45), linked, glucose substituted + 0.00858713 Diisoheptadecanoylphosphatidylethanolamine + 0.00858713 Dianteisoheptadecanoylphosphatidylethanolamine + 0.00858713 Diisoheptadecanoylphosphatidylglycerol + 0.00858713 Dianteisoheptadecanoylphosphatidylglycerol + 0.00180606 Stearoyllipoteichoic acid (n=24), linked, unsubstituted + 0.00180606 Isoheptadecanoyllipoteichoic acid (n=24), linked, unsubstituted + 0.00180606 Anteisoheptadecanoyllipoteichoic acid (n=24), linked, unsubstituted + 0.00180606 Stearoyllipoteichoic acid (n=24), linked, glucose substituted + 0.00180606 Isoheptadecanoyllipoteichoic acid (n=24), linked, glucose substituted + 0.00180606 Anteisoheptadecanoyllipoteichoic acid (n=24), linked, glucose substituted + 0.00180606 Stearoyllipoteichoic acid (n=24), linked, N-acetyl-D-glucosamine + 0.00180606 Isoheptadecanoyllipoteichoic acid (n=24), linked, N-acetyl-D-glucosamine + 0.00180606 Anteisoheptadecanoyllipoteichoic acid (n=24), linked, N-acetyl-D-glucosamine + 0.00180606 Stearoyllipoteichoic acid (n=24), linked, D-alanine substituted + 0.00180606 Isoheptadecanoyllipoteichoic acid (n=24), linked, D-alanine substituted + 0.00180606 Anteisoheptadecanoyllipoteichoic acid (n=24), linked, D-alanine substituted + 0.00858713 Stearoylcardiolipin (B. subtilis) + 0.00858713 Isoheptadecanoylcardiolipin (B. subtilis) + 0.00858713 Anteisoheptadecanoylcardiolipin (B. subtilis) + Protein biosynthesis + DNA replication + RNA transcription -> 45.354 H2O + 41.257 ADP + 41.2491 Phosphate + 0.184903 PPi + 0.00793966 Dimethylbenzimidazole + 0.00793966 Cobinamide + Biomass + 0.00793966 apo-ACP + 0.00722423 Peptidoglycan polymer (n-1 subunits)  (cytosol)

14. Peptidoglycan subunit synthesis (rxn10199_c)
   Undecaprenyl-diphospho-N-acetylmuramoyl--N-acetylglucosamine-L-ala-D-glu-meso-2-6-diaminopimeloyl-D-ala-D-ala + Peptidoglycan polymer (n-1 subunits) <-> Bactoprenyl diphosphate + Peptidoglycan polymer (n subunits)  (cytosol)
   Genes: 1624__SBML_DOTMSBML_DOT__peg_._1806 or 1624__SBML_DOTMSBML_DOT__peg_._581

15. Teichoic acid (glucose substituted) export (rxn10195_c), EC 3.6.3.40
   Prenol-45n teichoic acid-glucose substituted + Peptidoglycan polymer (n-1 subunits) -> H+ + Undecaprenylphosphate + glycerol teichoic acid (n=45), linked, glucose substituted  (cytosol)

16. Teichoic acid (unsubstituted) export (rxn10194_c), EC 3.6.3.40
   Prenol-45n teichoic acid + Peptidoglycan polymer (n-1 subunits) -> H+ + Undecaprenylphosphate + glycerol teichoic acid (n=45), linked, unsubstituted  (cytosol)

17. Teichoic acid (D-alanine substituted) export (rxn10196_c), EC 3.6.3.40
   Prenol-45n teichoic acid-alanine substituted + Peptidoglycan polymer (n-1 subunits) -> H+ + Undecaprenylphosphate + glycerol teichoic acid (n=45), linked, D-ala substituted  (cytosol)

18. methionyl aminopeptidase (rxn12644_c)
   H2O + ala-L-Thr-L <-> L-Alanine + L-Threonine  (cytosol)
   Genes: 1624__SBML_DOTMSBML_DOT__peg_._330 or 1624__SBML_DOTMSBML_DOT__peg_._1159

19. aminopeptidase (rxn12639_c), EC 3.4.13.18
   H2O + Ala-Gln <-> L-Alanine + L-Glutamine  (cytosol)
   Genes: 1624__SBML_DOTMSBML_DOT__peg_._330 or 1624__SBML_DOTMSBML_DOT__peg_._1159

20. aminopeptidase (rxn12633_c), EC 3.4.13.18
   H2O + ala-L-asp-L <-> L-Alanine + L-Aspartate  (cytosol)
   Genes: 1624__SBML_DOTMSBML_DOT__peg_._330 or 1624__SBML_DOTMSBML_DOT__peg_._1159

21. aminopeptidase (rxn12642_c), EC 3.4.13.18
   H2O + Ala-His <-> L-Alanine + L-Histidine  (cytosol)
   Genes: 1624__SBML_DOTMSBML_DOT__peg_._330 or 1624__SBML_DOTMSBML_DOT__peg_._1159

22. methionyl aminopeptidase (rxn12636_c)
   H2O + H+ + met-L-ala-L <-> L-Alanine + L-Methionine  (cytosol)
   Genes: 1624__SBML_DOTMSBML_DOT__peg_._330 or 1624__SBML_DOTMSBML_DOT__peg_._1159

23. aminopeptidase (rxn12635_c), EC 3.4.13.18
   H2O + Gly-Met <-> Glycine + L-Methionine  (cytosol)
   Genes: 1624__SBML_DOTMSBML_DOT__peg_._330 or 1624__SBML_DOTMSBML_DOT__peg_._1159

24. Gly-Leu aminopeptidase (rxn12845_c), EC 3.4.11.2
   H2O + Gly-Leu <-> Glycine + L-Leucine  (cytosol)
   Genes: 1624__SBML_DOTMSBML_DOT__peg_._330 or 1624__SBML_DOTMSBML_DOT__peg_._1159

25. Glycodeoxycholate amidohydrolase (rxn03094_c), EC 3.5.1.24
   H2O + Glycodeoxycholate <-> Glycine + Deoxycholate  (cytosol)
   Genes: 1624__SBML_DOTMSBML_DOT__peg_._372 or 1624__SBML_DOTMSBML_DOT__peg_._602

26. methionyl aminopeptidase (rxn12645_c)
   H2O + gly-asn-L <-> Glycine + L-Asparagine  (cytosol)
   Genes: 1624__SBML_DOTMSBML_DOT__peg_._330 or 1624__SBML_DOTMSBML_DOT__peg_._1159

27. Taurodeoxycholate amidohydrolase (rxn03095_c), EC 3.5.1.24
   H2O + Taurodeoxycholate <-> Taurine + Deoxycholate  (cytosol)
   Genes: 1624__SBML_DOTMSBML_DOT__peg_._372 or 1624__SBML_DOTMSBML_DOT__peg_._602

28. thiazole phosphate synthesis (rxn09310_c)
   ATP + L-Tyrosine + L-Cysteine + 1-deoxy-D-xylulose5-phosphate -> H2O + CO2 + PPi + AMP + L-Alanine + 2 H+ + 4-Methyl-5--2-phosphoethyl-thiazole + 4-Hydroxy-benzylalcohol  (cytosol)
   Genes: 1624__SBML_DOTMSBML_DOT__peg_._1591

29. O-Acylcarnitine acylhydrolase (rxn06062_c), EC 3.1.1.28
   H2O + O-Acylcarnitine <-> Carboxylic acid + H+ + Carnitine  (cytosol)
   Genes: 1624__SBML_DOTMSBML_DOT__peg_._1224

30. Acyl-CoA hydrolase (rxn05824_c), EC 3.1.2.18, 3.1.2.19, 3.1.2.20
   H2O + Acyl-CoA <-> CoA + Carboxylic acid + 2 H+  (cytosol)
   Genes: 1624__SBML_DOTMSBML_DOT__peg_._3

31. rxn07056 (rxn07056_c), EC 3.5.1.1, 3.5.1.12, 3.5.1.19
   H2O + Amide <-> NH3 + Carboxylic acid  (cytosol)
   Genes: 1624__SBML_DOTMSBML_DOT__peg_._201 or 1624__SBML_DOTMSBML_DOT__peg_._544

32. [Acyl-carrier-protein] acetyltransferase (rxn05457_c)
   CoA + Myristoyl-ACP <-> Myristoyl-CoA + ACP  (cytosol)
   Genes: 1624__SBML_DOTMSBML_DOT__peg_._1788

33. stearyl-ACP:[acyl-carrier-protein] transferase (rxn05459_c), EC 2.3.1.3
   CoA + H+ + Octodecanoyl-ACP <-> strcoa + ACP  (cytosol)
   Genes: 1624__SBML_DOTMSBML_DOT__peg_._1788

34. 13-methyl-tetra-decanoyl-ACP:[acyl-carrier-protein] transferase (rxn05453_c), EC 2.3.1.0
   CoA + 2 H+ + 13-methyl-tetra-decanoyl-ACP <-> fa3coa + ACP  (cytosol)
   Genes: 1624__SBML_DOTMSBML_DOT__peg_._1788

35. 2-methylbutanoyl-CoA:[acyl-carrier-protein] transferase (rxn05358_c), EC 2.3.1.0
   2-Methylbutyryl-CoA + ACP <-> CoA + H+ + 2-methylbutyryl-ACP  (cytosol)
   Genes: 1624__SBML_DOTMSBML_DOT__peg_._1788

36. 4-methyl-3-oxo-hexanoyl-ACP:malonyl-[acyl-carrier-protein] C-acyltransferase (decarboxylating) (rxn05359_c), EC 2.3.1.0
   Malonyl-acyl-carrierprotein- + 2-methylbutyryl-ACP -> CO2 + ACP + 4-methyl-3-oxo-hexanoyl-ACP  (cytosol)
   Genes: (1624__SBML_DOTMSBML_DOT__peg_._1505 or 1624__SBML_DOTMSBML_DOT__peg_._1786) and 1624__SBML_DOTMSBML_DOT__peg_._1790

37. 2-methylpropionyl-CoA:[acyl-carrier-protein] transferase (rxn05408_c), EC 2.3.1.0
   Isobutyryl-CoA + ACP <-> CoA + H+ + isobutyryl-ACP  (cytosol)
   Genes: 1624__SBML_DOTMSBML_DOT__peg_._1788

38. 2-methylpropionyl-ACP:malonyl-[acyl-carrier-protein] C-acyltransferase (decarboxylating) (rxn05409_c), EC 2.3.1.0
   Malonyl-acyl-carrierprotein- + isobutyryl-ACP -> CO2 + ACP + 4-methyl-3-oxo-pentanoyl-ACP  (cytosol)
   Genes: (1624__SBML_DOTMSBML_DOT__peg_._1505 or 1624__SBML_DOTMSBML_DOT__peg_._1786) and 1624__SBML_DOTMSBML_DOT__peg_._1790

39. 14-methyl-hexa-decanoyl-ACP:[acyl-carrier-protein] transferase (rxn05452_c), EC 2.3.1.0
   CoA + 2 H+ + 14-methyl-hexa-decanoyl-ACP <-> fa12coa + ACP  (cytosol)
   Genes: 1624__SBML_DOTMSBML_DOT__peg_._1788

40. anteisoheptadecanoyl-glycerol-3-phosphate O-acyltransferase (rxn10206_c), EC 2.3.1.15
   Glycerol-3-phosphate + fa12coa -> CoA + 1-anteisoheptadecanoyl-sn-glycerol 3-phosphate  (cytosol)

41. anteisoheptadecanoyl-1-acylglycerol-3-phosphate O-acyltransferase (rxn10215_c), EC 2.3.1.51
   fa12coa + 1-anteisoheptadecanoyl-sn-glycerol 3-phosphate -> CoA + H+ + 1,2-dianteisoheptadecanoyl-sn-glycerol 3-phosphate  (cytosol)

42. anteisoheptadecanoyl-Diacylglycerol kinase (rxn10254_c), EC 2.7.1.107
   ATP + 1,2-Dianteisoheptadecanoyl-sn-glycerol <-> ADP + 1,2-dianteisoheptadecanoyl-sn-glycerol 3-phosphate  (cytosol)
   Genes: 1624__SBML_DOTMSBML_DOT__peg_._605

43. anteisoheptadecanoyl-phosphatidate cytidylyltransferase (rxn10221_c), EC 2.7.7.41
   CTP + 1,2-dianteisoheptadecanoyl-sn-glycerol 3-phosphate <-> PPi + H+ + CDP-1,2-dianteisoheptadecanoylglycerol  (cytosol)
   Genes: 1624__SBML_DOTMSBML_DOT__peg_._704

44. anteisoheptadecanoyl-CDPdiacylglycerol:sn-glycerol-3-phosphate 3-phosphatidyltransferase (rxn10260_c), EC 2.7.8.5
   Glycerol-3-phosphate + CDP-1,2-dianteisoheptadecanoylglycerol <-> CMP + Dianteisoheptadecanoylphosphatidylglycerophosphate  (cytosol)
   Genes: 1624__SBML_DOTMSBML_DOT__peg_._1210

45. anteisoheptadecanoyl-Phosphatidylglycerophosphate phosphohydrolase (rxn10266_c), EC 3.1.3.27
   H2O + Dianteisoheptadecanoylphosphatidylglycerophosphate -> Phosphate + H+ + Dianteisoheptadecanoylphosphatidylglycerol  (cytosol)

46. anteisoheptadecanoyl-cardiolipin synthase (rxn10338_c)
   2 Dianteisoheptadecanoylphosphatidylglycerol -> Glycerol + Anteisoheptadecanoylcardiolipin (B. subtilis)  (cytosol)

47. Glycerophosphodiester phosphodiesterase (Glycerophosphoglycerol) (rxn08669_c), EC 3.1.4.46
   H2O + Glycerophosphoglycerol <-> H+ + Glycerol-3-phosphate + Glycerol  (cytosol)
   Genes: 1624__SBML_DOTMSBML_DOT__peg_._111 or 1624__SBML_DOTMSBML_DOT__peg_._17

48. isopentadecanoyl-CDPdiacylglycerol:sn-glycerol-3-phosphate 3-phosphatidyltransferase (rxn10262_c), EC 2.7.8.5
   Glycerol-3-phosphate + CDP-1,2-diisopentadecanoylglycerol <-> CMP + Diisopentadecanoylphosphatidylglycerophosphate  (cytosol)
   Genes: 1624__SBML_DOTMSBML_DOT__peg_._1210

49. anteisopentadecanoyl-CDPdiacylglycerol:sn-glycerol-3-phosphate 3-phosphatidyltransferase (rxn10263_c), EC 2.7.8.5
   Glycerol-3-phosphate + CDP-1,2-dianteisopentadecanoylglycerol <-> CMP + Dianteisopentadecanoylphosphatidylglycerophosphate  (cytosol)
   Genes: 1624__SBML_DOTMSBML_DOT__peg_._1210

50. Phosphatidylglycerol synthase (n-C16:0) (rxn09111_c), EC 2.7.8.5
   Glycerol-3-phosphate + CDP-1,2-dihexadecanoylglycerol <-> CMP + Phosphatidylglycerophosphate dihexadecanoyl  (cytosol)
   Genes: 1624__SBML_DOTMSBML_DOT__peg_._1210

51. Phosphatidylglycerol synthase (n-C18:1) (rxn09114_c), EC 2.7.8.5
   Glycerol-3-phosphate + CDP-1,2-dioctadec-11-enoylglycerol <-> CMP + Phosphatidylglycerophosphate dioctadec-11-enoyl  (cytosol)
   Genes: 1624__SBML_DOTMSBML_DOT__peg_._1210

52. isohexadecanoyl-CDPdiacylglycerol:sn-glycerol-3-phosphate 3-phosphatidyltransferase (rxn10264_c), EC 2.7.8.5
   Glycerol-3-phosphate + CDP-1,2-diisohexadecanoylglycerol <-> CMP + Diisohexadecanoylphosphatidylglycerophosphate  (cytosol)
   Genes: 1624__SBML_DOTMSBML_DOT__peg_._1210

53. glycerol-3-phosphate dehydrogenase (menaquinone-8) (rxn08557_c), EC 1.1.99.5
   Glycerol-3-phosphate + Menaquinone 8 -> Glycerone-phosphate + Menaquinol 8  (cytosol)
   Genes: 1624__SBML_DOTMSBML_DOT__peg_._674

54. Glycerone phosphate phosphohydrolase (alkaline optimum) (rxn00743_c), EC 3.1.3.1, 3.1.3.2
   H2O + Glycerone-phosphate -> Phosphate + Glycerone  (cytosol)
   Genes: 1624__SBML_DOTMSBML_DOT__peg_._477

55. Phosphatidylglycerol synthase (n-C18:0) (rxn09113_c), EC 2.7.8.5
   Glycerol-3-phosphate + CDP-1,2-dioctadecanoylglycerol <-> CMP + Phosphatidylglycerophosphate dioctadecanoyl  (cytosol)
   Genes: 1624__SBML_DOTMSBML_DOT__peg_._1210

56. Phosphatidylglycerol synthase (n-C14:1) (rxn09110_c), EC 2.7.8.5
   Glycerol-3-phosphate + CDP-1,2-ditetradec-7-enoylglycerol <-> CMP + Phosphatidylglycerophosphate ditetradec-7-enoyl  (cytosol)
   Genes: 1624__SBML_DOTMSBML_DOT__peg_._1210

57. Phosphatidylglycerol synthase (n-C14:0) (rxn09109_c), EC 2.7.8.5
   Glycerol-3-phosphate + CDP-1,2-ditetradecanoylglycerol <-> CMP + Phosphatidylglycerophosphate ditetradecanoyl  (cytosol)
   Genes: 1624__SBML_DOTMSBML_DOT__peg_._1210

58. isoheptadecanoyl-CDPdiacylglycerol:sn-glycerol-3-phosphate 3-phosphatidyltransferase (rxn10259_c), EC 2.7.8.5
   Glycerol-3-phosphate + CDP-1,2-diisoheptadecanoylglycerol <-> CMP + Diisoheptadecanoylphosphatidylglycerophosphate  (cytosol)
   Genes: 1624__SBML_DOTMSBML_DOT__peg_._1210

59. isoheptadecanoyl-Phosphatidylglycerophosphate phosphohydrolase (rxn10265_c), EC 3.1.3.27
   H2O + Diisoheptadecanoylphosphatidylglycerophosphate -> Phosphate + H+ + Diisoheptadecanoylphosphatidylglycerol  (cytosol)

60. isoheptadecanoyl-cardiolipin synthase (rxn10337_c)
   2 Diisoheptadecanoylphosphatidylglycerol -> Glycerol + Isoheptadecanoylcardiolipin (B. subtilis)  (cytosol)

61. isotetradecanoyl-CDPdiacylglycerol:sn-glycerol-3-phosphate 3-phosphatidyltransferase (rxn10261_c), EC 2.7.8.5
   Glycerol-3-phosphate + CDP-1,2-diisotetradecanoylglycerol <-> CMP + Diisotetradecanoylphosphatidylglycerophosphate  (cytosol)
   Genes: 1624__SBML_DOTMSBML_DOT__peg_._1210

62. Phosphatidylglycerol synthase (n-C12:0) (rxn09108_c), EC 2.7.8.5
   Glycerol-3-phosphate + CDP-1,2-didodecanoylglycerol <-> CMP + Phosphatidylglycerophosphate didodecanoyl  (cytosol)
   Genes: 1624__SBML_DOTMSBML_DOT__peg_._1210

63. Phosphatidylglycerol synthase (n-C16:1) (rxn09112_c), EC 2.7.8.5
   Glycerol-3-phosphate + CDP-1,2-dihexadec-9-enoylglycerol <-> CMP + Phosphatidylglycerophosphate dihexadec-9-enoyl  (cytosol)
   Genes: 1624__SBML_DOTMSBML_DOT__peg_._1210

64. Lysophospholipase L2 (2-acylglycerophosphotidate, n-C18:0) (rxn08822_c), EC 3.1.1.5
   2 H+ + Glycerol-3-phosphate + ocdca -> H2O + 2-octadecanoyl-sn-glycerol 3-phosphate  (cytosol)

65. Phospholipase A1 (phosphatidate, n-C18:0) (periplasm) (rxn09128_c), EC 3.1.1.32
   H+ + ocdca + 2-octadecanoyl-sn-glycerol 3-phosphate -> H2O + 1,2-dioctadecanoyl-sn-glycerol 3-phosphate  (cytosol)

66. CDP-diacylglycerol synthetase (n-C18:0) (rxn08311_c), EC 2.7.7.41
   CTP + 1,2-dioctadecanoyl-sn-glycerol 3-phosphate <-> PPi + H+ + CDP-1,2-dioctadecanoylglycerol  (cytosol)
   Genes: 1624__SBML_DOTMSBML_DOT__peg_._704

67. diacylglycerol kinase (n-C18:0) (rxn08299_c), EC 2.7.1.107
   ATP + 1,2-Diacyl-sn-glycerol dioctadecanoyl <-> ADP + 1,2-dioctadecanoyl-sn-glycerol 3-phosphate  (cytosol)
   Genes: 1624__SBML_DOTMSBML_DOT__peg_._605

68. isoheptadecanoyl-glycerol-3-phosphate O-acyltransferase (rxn10205_c), EC 2.3.1.15
   Glycerol-3-phosphate + fa11coa -> CoA + 1-isoheptadecanoyl-sn-glycerol 3-phosphate  (cytosol)

69. isoheptadecanoyl-1-acylglycerol-3-phosphate O-acyltransferase (rxn10214_c), EC 2.3.1.51
   fa11coa + 1-isoheptadecanoyl-sn-glycerol 3-phosphate -> CoA + H+ + 1,2-diisoheptadecanoyl-sn-glycerol 3-phosphate  (cytosol)

70. isoheptadecanoyl-Diacylglycerol kinase (rxn10253_c), EC 2.7.1.107
   ATP + 1,2-Diisoheptadecanoyl-sn-glycerol <-> ADP + 1,2-diisoheptadecanoyl-sn-glycerol 3-phosphate  (cytosol)
   Genes: 1624__SBML_DOTMSBML_DOT__peg_._605

71. isoheptadecanoyl-phosphatidate cytidylyltransferase (rxn10220_c), EC 2.7.7.41
   CTP + 1,2-diisoheptadecanoyl-sn-glycerol 3-phosphate <-> PPi + H+ + CDP-1,2-diisoheptadecanoylglycerol  (cytosol)
   Genes: 1624__SBML_DOTMSBML_DOT__peg_._704

72. isoheptadecanoyl-CDPdiacylglycerol-serine O-phosphatidyltransferase (rxn10226_c), EC 2.7.8.8
   L-Serine + CDP-1,2-diisoheptadecanoylglycerol -> CMP + 2 H+ + Diisoheptadecanoylphosphatidylserine  (cytosol)

73. isoheptadecanoyl-phosphatidylserine decarboxylase (rxn10232_c), EC 4.1.1.65
   2 H+ + Diisoheptadecanoylphosphatidylserine -> CO2 + Diisoheptadecanoylphosphatidylethanolamine  (cytosol)

74. anteisoheptadecanoyl-CDPdiacylglycerol-serine O-phosphatidyltransferase (rxn10227_c), EC 2.7.8.8
   L-Serine + CDP-1,2-dianteisoheptadecanoylglycerol -> CMP + 2 H+ + Dianteisoheptadecanoylphosphatidylserine  (cytosol)

75. anteisoheptadecanoyl-phosphatidylserine decarboxylase (rxn10233_c), EC 4.1.1.65
   2 H+ + Dianteisoheptadecanoylphosphatidylserine -> CO2 + Dianteisoheptadecanoylphosphatidylethanolamine  (cytosol)

76. 12-methyl-tetra-decanoyl-ACP:[acyl-carrier-protein] transferase (rxn05451_c), EC 2.3.1.0
   CoA + 2 H+ + 12-methyl-tetra-decanoyl-ACP <-> fa4coa + ACP  (cytosol)
   Genes: 1624__SBML_DOTMSBML_DOT__peg_._1788

77. 12-methyl-tridecanoyl-ACP:[acyl-carrier-protein] transferase (rxn05455_c), EC 2.3.1.0
   CoA + 2 H+ + 12-methyl-tridecanoyl-ACP <-> fa1coa + ACP  (cytosol)
   Genes: 1624__SBML_DOTMSBML_DOT__peg_._1788

78. 15-methyl-hexa-decanoyl-ACP:[acyl-carrier-protein] transferase (rxn05454_c), EC 2.3.1.0
   CoA + 2 H+ + 15-methyl-hexa-decanoyl-ACP <-> fa11coa + ACP  (cytosol)
   Genes: 1624__SBML_DOTMSBML_DOT__peg_._1788

79. 14-methyl-pentadecanoyl-ACP:[acyl-carrier-protein] transferase (rxn05456_c), EC 2.3.1.0
   CoA + 2 H+ + 14-methyl-pentadecanoyl-ACP <-> fa6coa + ACP  (cytosol)
   Genes: 1624__SBML_DOTMSBML_DOT__peg_._1788

80. 3-methylbutanoyl-CoA:[acyl-carrier-protein] transferase (rxn05383_c), EC 2.3.1.0
   Isovaleryl-CoA + ACP <-> CoA + H+ + isovaleryl-ACP  (cytosol)
   Genes: 1624__SBML_DOTMSBML_DOT__peg_._1788

81. 3-methylbutanoyl-ACP:malonyl-[acyl-carrier-protein] C-acyltransferase (decarboxylating) (rxn05384_c), EC 2.3.1.0
   Malonyl-acyl-carrierprotein- + isovaleryl-ACP -> CO2 + ACP + 5-methyl-3-oxo-hexanoyl-ACP  (cytosol)
   Genes: (1624__SBML_DOTMSBML_DOT__peg_._1505 or 1624__SBML_DOTMSBML_DOT__peg_._1786) and 1624__SBML_DOTMSBML_DOT__peg_._1790

82. 5-methyl-3-oxo-hexanoyl-ACP:NADP+ oxidoreductase (rxn05385_c), EC 1.1.1.0
   NADPH + H+ + 5-methyl-3-oxo-hexanoyl-ACP -> NADP + 5-methyl-3-hydroxy-hexanoyl-ACP  (cytosol)

83. 5-methyl-3-hydroxy-hexanoyl-ACP hydro-lyase (rxn05386_c), EC 4.2.1.0
   5-methyl-3-hydroxy-hexanoyl-ACP -> H2O + 5-methyl-trans-hex-2-enoyl-ACP  (cytosol)

84. 5-methyl-trans-hex-2-enoyl-ACP:NAD+ oxidoreductase (A-specific) (rxn05439_c), EC 1.3.1.0
   NADH + H+ + 5-methyl-trans-hex-2-enoyl-ACP -> NAD + 5-methyl-hexanoyl-ACP  (cytosol)
   Genes: 1624__SBML_DOTMSBML_DOT__peg_._1796

85. 5-methyl-hexanoyl-ACP:malonyl-[acyl-carrier-protein] C-acyltransferase (decarboxylating) (rxn05388_c), EC 2.3.1.0
   Malonyl-acyl-carrierprotein- + 5-methyl-hexanoyl-ACP -> CO2 + ACP + 7-methyl-3-oxo-octanoyl-ACP  (cytosol)
   Genes: (1624__SBML_DOTMSBML_DOT__peg_._1505 or 1624__SBML_DOTMSBML_DOT__peg_._1786) and 1624__SBML_DOTMSBML_DOT__peg_._1790

86. 7-methyl-3-oxo-octanoyl-ACP:NADP+ oxidoreductase (rxn05389_c), EC 1.1.1.0
   NADPH + H+ + 7-methyl-3-oxo-octanoyl-ACP -> NADP + 7-methyl-3-hydroxy-octanoyl-ACP  (cytosol)

87. 7-methyl-3-hydroxy-octanoyl-ACP hydro-lyase (rxn05390_c), EC 4.2.1.0
   7-methyl-3-hydroxy-octanoyl-ACP -> H2O + 7-methyl-trans-oct-2-enoyl-ACP  (cytosol)

88. 7-methyl-trans-oct-2-enoyl-ACP:NAD+ oxidoreductase (A-specific) (rxn05440_c), EC 1.3.1.0
   NADH + H+ + 7-methyl-trans-oct-2-enoyl-ACP -> NAD + 7-methyl-octanoyl-ACP  (cytosol)
   Genes: 1624__SBML_DOTMSBML_DOT__peg_._1796

89. 7-methyl-octanoyl-ACP:malonyl-[acyl-carrier-protein] C-acyltransferase (decarboxylating) (rxn05392_c), EC 2.3.1.0
   Malonyl-acyl-carrierprotein- + 7-methyl-octanoyl-ACP -> CO2 + ACP + 9-methyl-3-oxo-decanoyl-ACP  (cytosol)
   Genes: (1624__SBML_DOTMSBML_DOT__peg_._1505 or 1624__SBML_DOTMSBML_DOT__peg_._1786) and 1624__SBML_DOTMSBML_DOT__peg_._1790

90. 9-methyl-3-oxo-decanoyl-ACP:NADP+ oxidoreductase (rxn05393_c), EC 1.1.1.0
   NADPH + H+ + 9-methyl-3-oxo-decanoyl-ACP -> NADP + 9-methyl-3-hydroxy-decanoyl-ACP  (cytosol)

91. 9-methyl-3-hydroxy-decanoyl-ACP hydro-lyase (rxn05394_c), EC 4.2.1.0
   9-methyl-3-hydroxy-decanoyl-ACP -> H2O + 9-methyl-trans-dec-2-enoyl-ACP  (cytosol)

92. 9-methyl-trans-dec-2-enoyl-ACP:NAD+ oxidoreductase (A-specific) (rxn05441_c), EC 1.3.1.0
   NADH + H+ + 9-methyl-trans-dec-2-enoyl-ACP -> NAD + 9-methyl-decanoyl-ACP  (cytosol)
   Genes: 1624__SBML_DOTMSBML_DOT__peg_._1796

93. 9-methyl-decanoyl-ACP:malonyl-[acyl-carrier-protein] C-acyltransferase (decarboxylating) (rxn05396_c), EC 2.3.1.0
   Malonyl-acyl-carrierprotein- + 9-methyl-decanoyl-ACP -> CO2 + ACP + 11-methyl-3-oxo-dodecanoyl-ACP  (cytosol)
   Genes: (1624__SBML_DOTMSBML_DOT__peg_._1505 or 1624__SBML_DOTMSBML_DOT__peg_._1786) and 1624__SBML_DOTMSBML_DOT__peg_._1790

94. 11-methyl-3-oxo-dodecanoyl-ACP:NADP+ oxidoreductase (rxn05397_c), EC 1.1.1.0
   NADPH + H+ + 11-methyl-3-oxo-dodecanoyl-ACP -> NADP + 11-methyl-3-hydroxy-dodecanoyl-ACP  (cytosol)

95. 11-methyl-3-hydroxy-dodecanoyl-ACP hydro-lyase (rxn05398_c), EC 4.2.1.0
   11-methyl-3-hydroxy-dodecanoyl-ACP -> H2O + 11-methyl-trans-dodec-2-enoyl-ACP  (cytosol)

96. 11-methyl-trans-dodec-2-enoyl-ACP:NAD+ oxidoreductase (A-specific) (rxn05442_c), EC 1.3.1.0
   NADH + H+ + 11-methyl-trans-dodec-2-enoyl-ACP -> NAD + 11-methyl-dodecanoyl-ACP  (cytosol)
   Genes: 1624__SBML_DOTMSBML_DOT__peg_._1796

97. 11-methyl-dodecanoyl-ACP:malonyl-[acyl-carrier-protein] C-acyltransferase (decarboxylating) (rxn05400_c), EC 2.3.1.0
   Malonyl-acyl-carrierprotein- + 11-methyl-dodecanoyl-ACP -> CO2 + ACP + 13-methyl-3-oxo-tetra-decanoyl-ACP  (cytosol)
   Genes: (1624__SBML_DOTMSBML_DOT__peg_._1505 or 1624__SBML_DOTMSBML_DOT__peg_._1786) and 1624__SBML_DOTMSBML_DOT__peg_._1790

98. 13-methyl-3-oxo-tetra-decanoyl-ACP:NADP+ oxidoreductase (rxn05401_c), EC 1.1.1.0
   NADPH + H+ + 13-methyl-3-oxo-tetra-decanoyl-ACP -> NADP + 13-methyl-3-hydroxy-tetra-decanoyl-ACP  (cytosol)

99. 13-methyl-3-hydroxy-tetra-decanoyl-ACP hydro-lyase (rxn05402_c), EC 4.2.1.0
   13-methyl-3-hydroxy-tetra-decanoyl-ACP -> H2O + 13-methyl-trans-tetra-dec-2-enoyl-ACP  (cytosol)

100. 13-methyl-trans-tetra-dec-2-enoyl-ACP:NAD+ oxidoreductase (A-specific) (rxn05443_c), EC 1.3.1.0
   NADH + H+ + 13-methyl-trans-tetra-dec-2-enoyl-ACP -> NAD + 13-methyl-tetra-decanoyl-ACP  (cytosol)
   Genes: 1624__SBML_DOTMSBML_DOT__peg_._1796

101. 13-methyl-tetra-decanoyl-ACP:malonyl-[acyl-carrier-protein] C-acyltransferase (decarboxylating) (rxn05404_c), EC 2.3.1.0
   Malonyl-acyl-carrierprotein- + 13-methyl-tetra-decanoyl-ACP -> CO2 + ACP + 15-methyl-3-oxo-hexa-decanoyl-ACP  (cytosol)
   Genes: (1624__SBML_DOTMSBML_DOT__peg_._1505 or 1624__SBML_DOTMSBML_DOT__peg_._1786) and 1624__SBML_DOTMSBML_DOT__peg_._1790

102. 15-methyl-3-oxo-hexa-decanoyl-ACP:NADP+ oxidoreductase (rxn05405_c), EC 1.1.1.0
   NADPH + H+ + 15-methyl-3-oxo-hexa-decanoyl-ACP -> NADP + 15-methyl-3-hydroxy-hexa-decanoyl-ACP  (cytosol)

103. 15-methyl-3-hydroxy-hexa-decanoyl-ACP hydro-lyase (rxn05406_c), EC 4.2.1.0
   15-methyl-3-hydroxy-hexa-decanoyl-ACP -> H2O + 15-methyl-trans-hexa-dec-2-enoyl-ACP  (cytosol)

104. 15-methyl-trans-hexa-dec-2-enoyl-ACP:NAD+ oxidoreductase (A-specific) (rxn05444_c), EC 1.3.1.0
   NADH + H+ + 15-methyl-trans-hexa-dec-2-enoyl-ACP -> NAD + 15-methyl-hexa-decanoyl-ACP  (cytosol)
   Genes: 1624__SBML_DOTMSBML_DOT__peg_._1796

105. 4-methyl-3-oxo-hexanoyl-ACP:NADP+ oxidoreductase (rxn05360_c), EC 1.1.1.0
   NADPH + H+ + 4-methyl-3-oxo-hexanoyl-ACP -> NADP + 4-methyl-3-hydroxy-hexanoyl-ACP  (cytosol)

106. 4-methyl-3-hydroxy-hexanoyl-ACP hydro-lyase (rxn05361_c), EC 4.2.1.0
   4-methyl-3-hydroxy-hexanoyl-ACP -> H2O + 4-methyl-trans-hex-2-enoyl-ACP  (cytosol)

107. 4-methyl-trans-hex-2-enoyl-ACP:NAD+ oxidoreductase (A-specific) (rxn05433_c), EC 1.3.1.0
   NADH + H+ + 4-methyl-trans-hex-2-enoyl-ACP -> NAD + 4-methyl-hexanoyl-ACP  (cytosol)
   Genes: 1624__SBML_DOTMSBML_DOT__peg_._1796

108. 4-methyl-hexanoyl-ACP:malonyl-[acyl-carrier-protein] C-acyltransferase (decarboxylating) (rxn05363_c), EC 2.3.1.0
   Malonyl-acyl-carrierprotein- + 4-methyl-hexanoyl-ACP -> CO2 + ACP + 6-methyl-3-oxo-octanoyl-ACP  (cytosol)
   Genes: (1624__SBML_DOTMSBML_DOT__peg_._1505 or 1624__SBML_DOTMSBML_DOT__peg_._1786) and 1624__SBML_DOTMSBML_DOT__peg_._1790

109. 6-methyl-3-oxo-octanoyl-ACP:NADP+ oxidoreductase (rxn05364_c), EC 1.1.1.0
   NADPH + H+ + 6-methyl-3-oxo-octanoyl-ACP -> NADP + 6-methyl-3-hydroxy-octanoyl-ACP  (cytosol)

110. 6-methyl-3-hydroxy-octanoyl-ACP hydro-lyase (rxn05365_c), EC 4.2.1.0
   6-methyl-3-hydroxy-octanoyl-ACP -> H2O + 6-methyl-trans-oct-2-enoyl-ACP  (cytosol)

111. 6-methyl-trans-oct-2-enoyl-ACP:NAD+ oxidoreductase (A-specific) (rxn05434_c), EC 1.3.1.0
   NADH + H+ + 6-methyl-trans-oct-2-enoyl-ACP -> NAD + 6-methyl-octanoyl-ACP  (cytosol)
   Genes: 1624__SBML_DOTMSBML_DOT__peg_._1796

112. 6-methyl-octanoyl-ACP:malonyl-[acyl-carrier-protein] C-acyltransferase (decarboxylating) (rxn05367_c), EC 2.3.1.0
   Malonyl-acyl-carrierprotein- + 6-methyl-octanoyl-ACP -> CO2 + ACP + 8-methyl-3-oxo-decanoyl-ACP  (cytosol)
   Genes: (1624__SBML_DOTMSBML_DOT__peg_._1505 or 1624__SBML_DOTMSBML_DOT__peg_._1786) and 1624__SBML_DOTMSBML_DOT__peg_._1790

113. 8-methyl-3-oxo-decanoyl-ACP:NADP+ oxidoreductase (rxn05368_c), EC 1.1.1.0
   NADPH + H+ + 8-methyl-3-oxo-decanoyl-ACP -> NADP + 8-methyl-3-hydroxy-decanoyl-ACP  (cytosol)

114. 8-methyl-3-hydroxy-decanoyl-ACP hydro-lyase (rxn05369_c), EC 4.2.1.0
   8-methyl-3-hydroxy-decanoyl-ACP -> H2O + 8-methyl-trans-dec-2-enoyl-ACP  (cytosol)

115. 8-methyl-trans-dec-2-enoyl-ACP:NAD+ oxidoreductase (A-specific) (rxn05435_c), EC 1.3.1.0
   NADH + H+ + 8-methyl-trans-dec-2-enoyl-ACP -> NAD + 8-methyl-decanoyl-ACP  (cytosol)
   Genes: 1624__SBML_DOTMSBML_DOT__peg_._1796

116. 8-methyl-decanoyl-ACP:malonyl-[acyl-carrier-protein] C-acyltransferase (decarboxylating) (rxn05371_c), EC 2.3.1.0
   Malonyl-acyl-carrierprotein- + 8-methyl-decanoyl-ACP -> CO2 + ACP + 10-methyl-3-oxo-dodecanoyl-ACP  (cytosol)
   Genes: (1624__SBML_DOTMSBML_DOT__peg_._1505 or 1624__SBML_DOTMSBML_DOT__peg_._1786) and 1624__SBML_DOTMSBML_DOT__peg_._1790

117. 10-methyl-3-oxo-dodecanoyl-ACP:NADP+ oxidoreductase (rxn05372_c), EC 1.1.1.0
   NADPH + H+ + 10-methyl-3-oxo-dodecanoyl-ACP -> NADP + 10-methyl-3-hydroxy-dodecanoyl-ACP  (cytosol)

118. 10-methyl-3-hydroxy-dodecanoyl-ACP hydro-lyase (rxn05373_c), EC 4.2.1.0
   10-methyl-3-hydroxy-dodecanoyl-ACP -> H2O + 10-methyl-trans-dodec-2-enoyl-ACP  (cytosol)

119. 10-methyl-trans-dodec-2-enoyl-ACP:NAD+ oxidoreductase (A-specific) (rxn05436_c), EC 1.3.1.0
   NADH + H+ + 10-methyl-trans-dodec-2-enoyl-ACP -> NAD + 10-methyl-dodecanoyl-ACP  (cytosol)
   Genes: 1624__SBML_DOTMSBML_DOT__peg_._1796

120. 10-methyl-dodecanoyl-ACP:malonyl-[acyl-carrier-protein] C-acyltransferase (decarboxylating) (rxn05375_c), EC 2.3.1.0
   Malonyl-acyl-carrierprotein- + 10-methyl-dodecanoyl-ACP -> CO2 + ACP + 12-methyl-3-oxo-tetra-decanoyl-ACP  (cytosol)
   Genes: (1624__SBML_DOTMSBML_DOT__peg_._1505 or 1624__SBML_DOTMSBML_DOT__peg_._1786) and 1624__SBML_DOTMSBML_DOT__peg_._1790

121. 12-methyl-3-oxo-tetra-decanoyl-ACP:NADP+ oxidoreductase (rxn05376_c), EC 1.1.1.0
   NADPH + H+ + 12-methyl-3-oxo-tetra-decanoyl-ACP -> NADP + 12-methyl-3-hydroxy-tetra-decanoyl-ACP  (cytosol)

122. 12-methyl-3-hydroxy-tetra-decanoyl-ACP hydro-lyase (rxn05377_c), EC 4.2.1.0
   12-methyl-3-hydroxy-tetra-decanoyl-ACP -> H2O + 12-methyl-trans-tetra-dec-2-enoyl-ACP  (cytosol)

123. 12-methyl-trans-tetra-dec-2-enoyl-ACP:NAD+ oxidoreductase (A-specific) (rxn05437_c), EC 1.3.1.0
   NADH + H+ + 12-methyl-trans-tetra-dec-2-enoyl-ACP -> NAD + 12-methyl-tetra-decanoyl-ACP  (cytosol)
   Genes: 1624__SBML_DOTMSBML_DOT__peg_._1796

124. 12-methyl-tetra-decanoyl-ACP:malonyl-[acyl-carrier-protein] C-acyltransferase (decarboxylating) (rxn05379_c), EC 2.3.1.0
   Malonyl-acyl-carrierprotein- + 12-methyl-tetra-decanoyl-ACP -> CO2 + ACP + 14-methyl-3-oxo-hexa-decanoyl-ACP  (cytosol)
   Genes: (1624__SBML_DOTMSBML_DOT__peg_._1505 or 1624__SBML_DOTMSBML_DOT__peg_._1786) and 1624__SBML_DOTMSBML_DOT__peg_._1790

125. 14-methyl-3-oxo-hexa-decanoyl-ACP:NADP+ oxidoreductase (rxn05380_c), EC 1.1.1.0
   NADPH + H+ + 14-methyl-3-oxo-hexa-decanoyl-ACP -> NADP + 14-methyl-3-hydroxy-hexa-decanoyl-ACP  (cytosol)

126. 14-methyl-3-hydroxy-hexa-decanoyl-ACP hydro-lyase (rxn05381_c), EC 4.2.1.0
   14-methyl-3-hydroxy-hexa-decanoyl-ACP -> H2O + 14-methyl-trans-hexa-dec-2-enoyl-ACP  (cytosol)

127. 14-methyl-trans-hexa-dec-2-enoyl-ACP:NAD+ oxidoreductase (A-specific) (rxn05438_c), EC 1.3.1.0
   NADH + H+ + 14-methyl-trans-hexa-dec-2-enoyl-ACP -> NAD + 14-methyl-hexa-decanoyl-ACP  (cytosol)
   Genes: 1624__SBML_DOTMSBML_DOT__peg_._1796

128. DNA replication (rxn13783_c)
   -> DNA replication  (cytosol)
   Genes: (1624__SBML_DOTMSBML_DOT__peg_._1026 or 1624__SBML_DOTMSBML_DOT__peg_._616) and 1624__SBML_DOTMSBML_DOT__peg_._1039 and 1624__SBML_DOTMSBML_DOT__peg_._1041 and 1624__SBML_DOTMSBML_DOT__peg_._1042 and 1624__SBML_DOTMSBML_DOT__peg_._1045 and 1624__SBML_DOTMSBML_DOT__peg_._1046 and 1624__SBML_DOTMSBML_DOT__peg_._1471 and 1624__SBML_DOTMSBML_DOT__peg_._1476 and 1624__SBML_DOTMSBML_DOT__peg_._1596 and 1624__SBML_DOTMSBML_DOT__peg_._1602 and 1624__SBML_DOTMSBML_DOT__peg_._1603 and 1624__SBML_DOTMSBML_DOT__peg_._1844 and 1624__SBML_DOTMSBML_DOT__peg_._435 and 1624__SBML_DOTMSBML_DOT__peg_._751 and 1624__SBML_DOTMSBML_DOT__peg_._765 and 1624__SBML_DOTMSBML_DOT__peg_._820 and 1624__SBML_DOTMSBML_DOT__peg_._856 and 1624__SBML_DOTMSBML_DOT__peg_._934 and 1624__SBML_DOTMSBML_DOT__peg_._935

129. O-Succinylbenzoyl-CoA 1,4-dihydroxy-2-naphthoate-lyase (rxn02898_c), EC 4.1.3.36
   Succinylbenzoyl-CoA <-> CoA + 1-4-Dihydroxy-2-naphthoate  (cytosol)
   Genes: 1624__SBML_DOTMSBML_DOT__peg_._311

130. ATP:D-ribose-5-phosphate 1-phosphotransferase (rxn00771_c), EC 2.7.1.18
   ATP + H+ + ribose-5-phosphate <-> ADP + Ribose 1,5-bisphosphate  (cytosol)
   Genes: 1624__SBML_DOTMSBML_DOT__peg_._727

131. rxn03463 (rxn03463_c), EC 2.4.99.8
   CMP-N-acetylneuraminate + GT1a <-> CMP + H+ + GQ1  (cytosol)
   Genes: 1624__SBML_DOTMSBML_DOT__peg_._559

132. Acylneuraminyl hydrolase (rxn03465_c), EC 3.2.1.18
   Neu5Ac + GT1b <-> H2O + GQ1  (cytosol)
   Genes: 1624__SBML_DOTMSBML_DOT__peg_._1071

133. Lactose galactohydrolase (rxn00816_c), EC 3.2.1.108, 3.2.1.23
   H2O + LACT <-> D-Glucose + Galactose  (cytosol)
   Genes: 1624__SBML_DOTMSBML_DOT__peg_._641 or 1624__SBML_DOTMSBML_DOT__peg_._641

134. D-glucose aldose-ketose-isomerase (rxn00223_c), EC 5.3.1.5
   D-Glucose <-> D-Fructose  (cytosol)
   Genes: 1624__SBML_DOTMSBML_DOT__peg_._1798

135. ATP:D-fructose 6-phosphotransferase (rxn00547_c), EC 2.7.1.1, 2.7.1.4
   ATP + D-Fructose <-> ADP + H+ + D-fructose-6-phosphate  (cytosol)
   Genes: 1624__SBML_DOTMSBML_DOT__peg_._1345

136. ITP:D-fructose-6-phosphate 1-phosphotransferase (rxn00557_c), EC 2.7.1.11
   ITP + D-fructose-6-phosphate <-> H+ + IDP + D-fructose-1,6-bisphosphate  (cytosol)
   Genes: 1624__SBML_DOTMSBML_DOT__peg_._540 or 1624__SBML_DOTMSBML_DOT__peg_._67

137. UTP:D-fructose-6-phosphate 1-phosphotransferase (rxn00556_c), EC 2.7.1.11
   UTP + D-fructose-6-phosphate <-> UDP + H+ + D-fructose-1,6-bisphosphate  (cytosol)
   Genes: 1624__SBML_DOTMSBML_DOT__peg_._540 or 1624__SBML_DOTMSBML_DOT__peg_._67

138. ADP:D-fructose-6-phosphate 1-phosphotransferase (rxn04043_c), EC 2.7.1.146
   ADP + D-fructose-6-phosphate <-> AMP + 2 H+ + D-fructose-1,6-bisphosphate  (cytosol)
   Genes: 1624__SBML_DOTMSBML_DOT__peg_._882

139. CTP:D-fructose-6-phosphate 1-phosphotransferase (rxn00554_c), EC 2.7.1.11
   CTP + D-fructose-6-phosphate <-> H+ + CDP + D-fructose-1,6-bisphosphate  (cytosol)
   Genes: 1624__SBML_DOTMSBML_DOT__peg_._540 or 1624__SBML_DOTMSBML_DOT__peg_._67